One subsystem of Lactobacillus fermentum strain LAC FRN-92 (Tjmoutinho/Lactobacillus), a genome-scale metabolic model of Limosilactobacillus fermentum: 8 reactions and 5 genes.
The model file names no subsystems; reactions are grouped by the subsystem or pathway that their identifiers have in BiGG, VMH, KEGG or MetaCyc, so a group may be only a fragment of its pathway.

1. chenodeoxycholoyltaurine amidohydrolase, EC 3.5.1.24, 3.5.1.74
   H2O + Taurochenodeoxycholate <=> Taurine + Chenodiol  (cytosol)
   Genes: 1613_._136_._peg_._1745 or 1613_._136_._peg_._916

2. Taurocholate amidohydrolase, EC 3.5.1.24
   H2O + Taurocholate <=> Taurine + Cholate  (cytosol)
   Genes: 1613_._136_._peg_._1745 or 1613_._136_._peg_._916

3. Glycocholate amidohydrolase, EC 3.5.1.24
   H2O + Glycocholate <=> Glycine + Cholate  (cytosol)
   Genes: 1613_._136_._peg_._1745 or 1613_._136_._peg_._916

4. Glycochenodeoxycholate amidohydrolase, EC 3.5.1.24
   H2O + Glycochenodeoxycholate <=> Glycine + Chenodiol  (cytosol)
   Genes: 1613_._136_._peg_._1745 or 1613_._136_._peg_._916

5. 3alpha,7alpha,12alpha-trihydroxy-5beta-cholanoyl-CoA:propanoyl-CoA C-acyltransferase, EC 2.3.1.176
   Propionyl-CoA + Choloyl-CoA <=> CoA + 3alpha,7alpha,12alpha-Trihydroxy-5beta-24-oxocholestanoyl-CoA  (cytosol)
   Genes: 1613_._136_._peg_._1532 or 1613_._136_._peg_._529

6. 3alpha,7alpha,12alpha,24-tetrahydroxy-5beta-cholestanoyl-CoA:NAD+ oxidoreductase, EC 1.1.1.35
   NAD + 3alpha,7alpha,12alpha,24-Tetrahydroxy-5beta-cholestanoyl-CoA <=> NADH + H+ + 3alpha,7alpha,12alpha-Trihydroxy-5beta-24-oxocholestanoyl-CoA  (cytosol)
   Genes: 1613_._136_._peg_._1431

7. 3alpha,7alpha,24-trihydroxy-5beta-cholestanoyl-CoA:NAD+ oxidoreductase, EC 1.1.1.35
   NAD + 3alpha,7alpha,24-Trihydroxy-5beta-cholestanoyl-CoA <=> NADH + H+ + 3alpha,7alpha-Dihydroxy-5beta-24-oxocholestanoyl-CoA  (cytosol)
   Genes: 1613_._136_._peg_._1431

8. Propanoyl-CoA:acetyl-CoA C-acyltransferase, EC 2.3.1.176
   Propionyl-CoA + Chenodeoxycholoyl-CoA <=> CoA + 3alpha,7alpha-Dihydroxy-5beta-24-oxocholestanoyl-CoA  (cytosol)
   Genes: 1613_._136_._peg_._1532 or 1613_._136_._peg_._529

Genes: 1613_._136_._peg_._1745, 1613_._136_._peg_._916, 1613_._136_._peg_._1532, 1613_._136_._peg_._529, 1613_._136_._peg_._1431

Subsystem: Primary bile acid biosynthesis